One subsystem of AGORA2 Enterococcus casseliflavus ATCC 12755, a genome-scale metabolic model of Enterococcus casseliflavus ATCC 12755, version 2.01: 3 reactions and 2 genes.

reaction | equation | compartment | EC | gene rule | PMID
Guanine Phosphoribosyltransferase | Guanine + 5-Phospho-alpha-D-ribose 1-diphosphate => GMP + Diphosphate | cytosol | 2.4.2.22, 2.4.2.7, 2.4.2.8 | g.3600.peg.2137 | -
Hypoxanthine Phosphoribosyltransferase (Hypoxanthine) | Hypoxanthine + 5-Phospho-alpha-D-ribose 1-diphosphate => IMP + Diphosphate | cytosol | 2.4.2.8 | g.3600.peg.2137 | -
uracil phosphoribosyltransferase | 5-Phospho-alpha-D-ribose 1-diphosphate + uracil => Diphosphate + UMP | cytosol | 2.4.2.9 | g.3600.peg.196 and g.3600.peg.196 | -

Subsystem: Nucleotide salvage pathway